GMP synthesis in Arabidopsis thaliana
Subsystem of Arnold2014_fum2_Cntl_Loopless_100140 (HAHerrmann/FluxSamplingCol0Fum2), a genome-scale metabolic model of Arabidopsis thaliana. It holds 3 reactions and 5 genes.

- H+, proton + Adenosine 5-phosphate + H2O, water -> Inosine 5-phosphate + Ammonia in the cytosol. AMP deaminase (EC 3.5.4.6), encoded by 2*(FAC1).
- NAD+ + Inosine 5-phosphate + H2O, water -> Xanthosine 5-phosphate + NADH in the cytosol. IMP dehydrogenase (EC 1.1.1.205), encoded by AT1G79470 or AT1G16350.
- Xanthosine 5-phosphate + ATP + Glutamine + H2O, water -> H+, proton + Diphosphate, Pyrophosphate + Adenosine 5-phosphate + Glutamate + Guanosine 5-phosphate in the cytosol. GMP synthase (EC 6.3.5.2), encoded by AT1G63660.

Genes: 2*, FAC1, AT1G79470, AT1G16350, AT1G63660